Transport, Mitochondrial in Homo sapiens
Subsystem of UACC_257_Zielinski_2017_core (PhysiCelldFBA/dfba_sbml_models), a genome-scale metabolic model of Homo sapiens. It holds 27 reactions and 22 genes.
The model file names no subsystems; reactions are grouped by the subsystem or pathway that their identifiers have in BiGG, VMH, KEGG or MetaCyc, so a group may be only a fragment of its pathway.

- 3-Methyl-2-oxobutanoate [cytosol] + H+ [cytosol] <-> 3-Methyl-2-oxobutanoate [mitochondrion] + H+ [mitochondrion]. 3-methyl-2-oxobutanoate mitochondrial transport via proton symport, no gene assigned.
- (S)-3-Methyl-2-oxopentanoate [cytosol] + H+ [cytosol] <-> (S)-3-Methyl-2-oxopentanoate [mitochondrion] + H+ [mitochondrion]. 3-Methyl-2-oxopentanoate mitochondrial transport via proton symport, no gene assigned.
- 4-Methyl-2-oxopentanoate [cytosol] + H+ [cytosol] <-> 4-Methyl-2-oxopentanoate [mitochondrion] + H+ [mitochondrion]. 4-methyl-2-oxopentanoate mitochondrial transport  via proton symport, no gene assigned.
- Acetoacetate [cytosol] + H+ [cytosol] <-> Acetoacetate [mitochondrion] + H+ [mitochondrion]. Acetoacetate mitochondrial transport via H+ symport, encoded by SLC16A1.
- O-Acetylcarnitine [cytosol] -> O-Acetylcarnitine [mitochondrion]. O-acetylcarnintine transport into mitochondria via diffusion, encoded by SLC25A20.
- L-Arginine [cytosol] + H+ [mitochondrion] <-> H+ [cytosol] + L-Arginine [mitochondrion]. arginine mitochondrial transport via ornithine carrier, encoded by SLC25A2 or SLC25A15.
- L-Asparagine [cytosol] <-> L-Asparagine [mitochondrion]. L-asparagine transport, mitochondrial, no gene assigned.
- L-Glutamate [cytosol] + H+ [cytosol] + L-Aspartate [mitochondrion] <-> L-Aspartate [cytosol] + L-Glutamate [mitochondrion] + H+ [mitochondrion]. aspartate-glutamate mitochondrial shuttle, encoded by SLC25A12 or SLC25A13.
- L-Glutamate [cytosol] + H+ [cytosol] <-> L-Glutamate [mitochondrion] + H+ [mitochondrion]. L-glutamate reversible transport via proton symport, mitochondrial, encoded by SLC25A12 or SLC25A13 or SLC25A22 or SLC25A18.
- ADP [cytosol] + ATP [mitochondrion] <-> ATP [cytosol] + ADP [mitochondrion]. ADP/ATP transporter, mitochondrial (EC 2.7.4.6), encoded by SLC25A4 or SLC25A5 or SLC25A6.
- CO2 [cytosol] <-> CO2 [mitochondrion]. CO2 transport (diffusion), mitochondrial, no gene assigned.
- L-Carnitine [mitochondrion] <-> L-Carnitine [cytosol]. L-carnitine transport out of mitochondria via diffusion, encoded by SLC25A20.
- Fumarate [cytosol] + Phosphate [mitochondrion] <-> Phosphate [cytosol] + Fumarate [mitochondrion]. fumarate transport, mitochondrial, encoded by SLC25A10.
- L-Glutamine [cytosol] <-> L-Glutamine [mitochondrion]. L-glutamine transport via electroneutral transporter, no gene assigned.
- Glycine [cytosol] <-> Glycine [mitochondrion]. glycine passive transport to mitochondria, no gene assigned.
- H2O [cytosol] <-> H2O [mitochondrion]. H2O transport, mitochondrial, encoded by AQP8.
- H+ [cytosol] <-> H+ [mitochondrion]. Uncoupling protein, encoded by UCP3 or UCP1 or UCP2 or UCP3 or SLC25A27 or SLC25A14 or SLC25A14.
- L-Lysine [cytosol] + H+ [mitochondrion] <-> H+ [cytosol] + L-Lysine [mitochondrion]. Lysine mitochondrial transport via ornithine carrier, encoded by SLC25A2 or SLC25A15.
- O2 [cytosol] <-> O2 [mitochondrion]. O2 transport (diffusion), no gene assigned.
- H+ [cytosol] + Ornithine [mitochondrion] <-> Ornithine [cytosol] + H+ [mitochondrion]. ornithine mitochondrial transport via proton antiport, encoded by SLC25A2 or SLC25A15.
- L-Citrulline [cytosol] + H+ [cytosol] + Ornithine [mitochondrion] <-> Ornithine [cytosol] + L-Citrulline [mitochondrion] + H+ [mitochondrion]. ornithine mitochondrial transport exchange with citruline, encoded by SLC25A15 or SLC25A2.
- phosphatidylethanolamine (homo sapiens) [cytosol] <-> phosphatidylethanolamine (homo sapiens) [mitochondrion]. phosphatidylethanolamine scramblase, no gene assigned.
- L-Proline [cytosol] <-> L-Proline [mitochondrion]. L-proline transport, mitochondrial, no gene assigned.
- ATP [cytosol] + H2O [cytosol] + phosphatidylserine (homo sapiens) [cytosol] -> ADP [cytosol] + H+ [cytosol] + Phosphate [cytosol] + phosphatidylserine (homo sapiens) [mitochondrion]. phosphatidylserine flippase, encoded by ATP8A1 or ATP10A.
- H+ [cytosol] + Pyruvate [cytosol] <-> H+ [mitochondrion] + Pyruvate [mitochondrion]. pyruvate mitochondrial transport via proton symport, encoded by SLC16A1.
- L-Malate [cytosol] + 2-Oxoglutarate [mitochondrion] <-> 2-Oxoglutarate [cytosol] + L-Malate [mitochondrion]. alpha-ketoglutarate/malate transporter, encoded by SLC25A11.
- Citrate [cytosol] + L-Malate [mitochondrion] <-> L-Malate [cytosol] + Citrate [mitochondrion]. citrate transport, mitochondrial, encoded by SLC25A1.

Genes: SLC16A1, SLC25A20, SLC25A11, SLC25A2, SLC25A15, SLC25A12, SLC25A13, SLC25A4, SLC25A5, SLC25A6, SLC25A1, SLC25A10, SLC25A22, SLC25A18, AQP8, UCP3, UCP1, UCP2, SLC25A27, SLC25A14, ATP8A1, ATP10A